One subsystem of Path2Models BMID000000140475, a genome-scale metabolic model of Streptococcus pneumoniae (strain P1031): 2 reactions and 1 gene.
The model assigns no subsystems; reactions are grouped by the KEGG pathway of their KEGG reaction, so a group may be only a fragment of its pathway. Arrows are two-way because the pipeline did not curate directions.

- 15(S)-HPETE(1-) + 2 glutathione ⇌ glutathione disulfide(2-) + H2O + 15(S)-HETE(1-) in the intracellular. Glutathione: 15-HPETE oxidoreductase (EC 1.11.1.9), encoded by SPP_0349. KEGG R07035.
- 2 glutathione + 5(S)-HPTE ⇌ glutathione disulfide(2-) + H2O + 5-hydroxy-6E,8Z,11Z,14Z-icosatetraenoate in the intracellular. Glutathione: 5-HPETE oxidoreductase (EC 1.11.1.9), encoded by SPP_0349. KEGG R07034.

Subsystem: Arachidonic acid metabolism